# Cardiolipin Biosynthesis CL(i-13:0/i-18:0/a-13:0/i-20:0) (SMP0058869, PW059798)

Organism: Homo sapiens
Category: Disease

## Description
Cardiolipin (CL) is an important component of the inner mitochondrial membrane where it constitutes about 20% of the total lipid composition. It is essential for the optimal function of numerous enzymes that are involved in mitochondrial energy metabolism. (Wikipedia) Cardiolipin biosynthesis occurs mainly in the mitochondria, but there also exists an alternative synthesis route for CDP-diacylglycerol that takes place in the endoplasmic reticulum. This second route may supplement this pathway. All membrane-localized enzymes are coloured dark green in the image. First, dihydroxyacetone phosphate (or glycerone phosphate) from glycolysis is used by the cytosolic enzyme glycerol-3-phosphate dehydrogenase [NAD(+)] to synthesize sn-glycerol 3-phosphate. Second, the mitochondrial outer membrane enzyme glycerol-3-phosphate acyltransferase esterifies an acyl-group to the sn-1 position of sn-glycerol 3-phosphate to form 1-acyl-sn-glycerol 3-phosphate (lysophosphatidic acid or LPA). Third, the enzyme 1-acyl-sn-glycerol-3-phosphate acyltransferase converts LPA into phosphatidic acid (PA or 1,2-diacyl-sn-glycerol 3-phosphate) by esterifying an acyl-group to the sn-2 position of the glycerol backbone. PA is then transferred to the inner mitochondrial membrane to continue cardiolipin synthesis. Fourth, magnesium-dependent phosphatidate cytidylyltransferase catalyzes the conversion of PA into CDP-diacylglycerol. Fifth, CDP-diacylglycerol--glycerol-3-phosphate 3-phosphatidyltransferase synthesizes phosphatidylglycerophosphate (PGP). Sixth, phosphatidylglycerophosphatase and protein-tyrosine phosphatase dephosphorylates PGP to form phosphatidylglycerol (PG). Last, cardiolipin synthase catalyzes the synthesis of cardiolipin by transferring a phosphatidyl group from a second CDP-diacylglycerol to PG. It requires a divalent metal cation cofactor. Newly synthesized cardiolipins undergo remodeling, a process carried out by the enzyme tafazzin. A mutated tafazzin gene disrupts this post-synthetic remodeling and causes Barth syndrome (BTHS), an X-linked human disease (PMID: 16973164). BTHS patients seem to lack acyl specificity and consequently, many potential cardiolipin species can exist (PMID: 16226238).

## Reactions
1. NADH + Dihydroxyacetone phosphate + Hydrogen Ion => NAD + Glycerol 3-phosphate; catalyst: Glycerol-3-phosphate dehydrogenase [NAD(+)], cytoplasmic (GPD1)
2. Isotridecanoyl-CoA + Glycerol 3-phosphate => Coenzyme A + LPA(i-13:0/0:0); catalyst: Glycerol-3-phosphate acyltransferase 1, mitochondrial (GPAM)
3. LPA(i-13:0/0:0) + Isooctadecanoyl-CoA => Coenzyme A + PA(i-13:0/i-18:0); catalyst: 1-acyl-sn-glycerol-3-phosphate acyltransferase epsilon (AGPAT5)
4. Cytidine triphosphate + PA(i-13:0/i-18:0) => CDP-DG(i-13:0/i-18:0) + Pyrophosphate; catalyst: Phosphatidate cytidylyltransferase 2 (CDS2); EC 2.7.7.41
5. CDP-DG(i-13:0/i-18:0) + Glycerol 3-phosphate => Cytidine monophosphate + PGP(i-13:0/i-18:0); catalyst: CDP-diacylglycerol--glycerol-3-phosphate 3-phosphatidyltransferase, mitochondrial (PGS1); EC 2.7.8.5
6. PGP(i-13:0/i-18:0) + Water => PG(i-13:0/i-18:0) + Phosphate; catalyst: Phosphatidylglycerophosphatase and protein-tyrosine phosphatase 1 (PTPMT1)
7. PG(i-13:0/i-18:0) + CDP-DG(a-13:0/i-20:0) => Cytidine monophosphate + CL(i-13:0/i-18:0/a-13:0/i-20:0); catalyst: Cardiolipin synthase (CRLS1)

## Linked pathways
Glycolysis via Dihydroxyacetone phosphate

## Proteins
Phosphatidate cytidylyltransferase 2 (CDS2, O95674); Cardiolipin synthase (CRLS1, Q9UJA2); CDP-diacylglycerol--glycerol-3-phosphate 3-phosphatidyltransferase, mitochondrial (PGS1, Q32NB8); Glycerol-3-phosphate acyltransferase 1, mitochondrial (GPAM, Q9HCL2); Glycerol-3-phosphate dehydrogenase [NAD(+)], cytoplasmic (GPD1, P21695); Phosphatidylglycerophosphatase and protein-tyrosine phosphatase 1 (PTPMT1, Q8WUK0); 1-acyl-sn-glycerol-3-phosphate acyltransferase epsilon (AGPAT5, Q9NUQ2)

## Metabolites
CDP-DG(a-13:0/i-20:0); CDP-DG(i-13:0/i-18:0); CL(i-13:0/i-18:0/a-13:0/i-20:0); Coenzyme A; Cytidine monophosphate; Cytidine triphosphate; Dihydroxyacetone phosphate; Glycerol 3-phosphate; Hydrogen Ion; Isooctadecanoyl-CoA; Isotridecanoyl-CoA; LPA(i-13:0/0:0); NAD; NADH; PA(i-13:0/i-18:0); PG(i-13:0/i-18:0); PGP(i-13:0/i-18:0); Phosphate; Pyrophosphate; Water

## References
PMID 16678169, PMID 21173190, PMID 22409430, PMID 18238778, PMID 16460752, PMID 24549054, PMID 7772607, PMID 14702039, PMID 17974005